Purine metabolism - Candidatus Palibaumannia cicadellinicola BGSS
KEGG pathway bcib00230
Organism: Candidatus Palibaumannia cicadellinicola BGSS (Prokaryotes > Bacteria > other Gammaproteobacteria > Palibaumannia)
Derived from the reference map by orthology, which does not show that the pathway is active here.
Only part of this genome's gene assignments is listed here.
Class: Metabolism > Nucleotide metabolism

De novo purine biosynthesis, PRPP + glutamine => IMP (module M00048, complete in this genome):
1) 5-Phospho-alpha-D-ribose 1-diphosphate + L-Glutamine => 5-Phosphoribosylamine. 5-Phosphoribosylamine + Diphosphate + L-Glutamate <=> L-Glutamine + 5-Phospho-alpha-D-ribose 1-diphosphate + H2O (R01072, EC 2.4.2.14). Catalysed by amidophosphoribosyltransferase: IM45_829.
2) 5-Phosphoribosylamine => 5'-Phosphoribosylglycinamide. ATP + 5-Phosphoribosylamine + Glycine <=> ADP + Orthophosphate + 5'-Phosphoribosylglycinamide (R04144, EC 6.3.4.13). Catalysed by phosphoribosylamine---glycine ligase: IM45_097.
3) 5'-Phosphoribosylglycinamide => 5'-Phosphoribosyl-N-formylglycinamide. 10-Formyltetrahydrofolate + 5'-Phosphoribosylglycinamide <=> Tetrahydrofolate + 5'-Phosphoribosyl-N-formylglycinamide (R04325, EC 2.1.2.2). Catalysed by phosphoribosylglycinamide formyltransferase 1: IM45_177.
4) 5'-Phosphoribosyl-N-formylglycinamide => 2-(Formamido)-N1-(5'-phosphoribosyl)acetamidine. ATP + 5'-Phosphoribosyl-N-formylglycinamide + L-Glutamine + H2O <=> ADP + Orthophosphate + 2-(Formamido)-N1-(5'-phosphoribosyl)acetamidine + L-Glutamate (R04463, EC 6.3.5.3). Catalysed by phosphoribosylformylglycinamidine synthase: IM45_005.
5) 2-(Formamido)-N1-(5'-phosphoribosyl)acetamidine => Aminoimidazole ribotide. ATP + 2-(Formamido)-N1-(5'-phosphoribosyl)acetamidine <=> ADP + Orthophosphate + Aminoimidazole ribotide (R04208, EC 6.3.3.1). Catalysed by phosphoribosylformylglycinamidine cyclo-ligase: IM45_179.
6) Aminoimidazole ribotide => 5-Carboxyamino-1-(5-phospho-D-ribosyl)imidazole. ATP + Aminoimidazole ribotide + HCO3- <=> ADP + Orthophosphate + 5-Carboxyamino-1-(5-phospho-D-ribosyl)imidazole (R07404, EC 6.3.4.18). Catalysed by 5-(carboxyamino)imidazole ribonucleotide synthase: IM45_282.
7) 5-Carboxyamino-1-(5-phospho-D-ribosyl)imidazole <=> 1-(5-Phospho-D-ribosyl)-5-amino-4-imidazolecarboxylate (R07405, EC 5.4.99.18). Catalysed by 5-(carboxyamino)imidazole ribonucleotide mutase: IM45_280.
8) 1-(5-Phospho-D-ribosyl)-5-amino-4-imidazolecarboxylate <=> 1-(5'-Phosphoribosyl)-5-amino-4-(N-succinocarboxamide)-imidazole. ATP + 1-(5-Phospho-D-ribosyl)-5-amino-4-imidazolecarboxylate + L-Aspartate <=> ADP + Orthophosphate + 1-(5'-Phosphoribosyl)-5-amino-4-(N-succinocarboxamide)-imidazole (R04591, EC 6.3.2.6). Catalysed by phosphoribosylaminoimidazole-succinocarboxamide synthase: IM45_175.
9) 1-(5'-Phosphoribosyl)-5-amino-4-(N-succinocarboxamide)-imidazole <=> 1-(5'-Phosphoribosyl)-5-amino-4-imidazolecarboxamide. 1-(5'-Phosphoribosyl)-5-amino-4-(N-succinocarboxamide)-imidazole <=> Fumarate + 1-(5'-Phosphoribosyl)-5-amino-4-imidazolecarboxamide (R04559, EC 4.3.2.2). Catalysed by adenylosuccinate lyase: IM45_946.
10) 1-(5'-Phosphoribosyl)-5-amino-4-imidazolecarboxamide => 1-(5'-Phosphoribosyl)-5-formamido-4-imidazolecarboxamide. 10-Formyltetrahydrofolate + 1-(5'-Phosphoribosyl)-5-amino-4-imidazolecarboxamide <=> Tetrahydrofolate + 1-(5'-Phosphoribosyl)-5-formamido-4-imidazolecarboxamide (R04560, EC 2.1.2.3). Catalysed by phosphoribosylaminoimidazolecarboxamide formyltransferase / IMP cyclohydrolase: IM45_095.
11) 1-(5'-Phosphoribosyl)-5-formamido-4-imidazolecarboxamide <=> IMP. IMP + H2O <=> 1-(5'-Phosphoribosyl)-5-formamido-4-imidazolecarboxamide (R01127, EC 3.5.4.10). Catalysed by phosphoribosylaminoimidazolecarboxamide formyltransferase / IMP cyclohydrolase: IM45_095.

Guanine ribonucleotide biosynthesis, IMP => GDP,GTP (module M00050, complete in this genome):
1) IMP => Xanthosine 5'-phosphate. IMP + NAD+ + H2O <=> Xanthosine 5'-phosphate + NADH + H+ (R01130, EC 1.1.1.205). Catalysed by IMP dehydrogenase: IM45_1429.
2) Xanthosine 5'-phosphate => GMP. ATP + Xanthosine 5'-phosphate + Ammonia <=> AMP + Diphosphate + GMP (R01230, EC 6.3.5.2). Catalysed by GMP synthase (glutamine-hydrolysing): IM45_1427. Alternatively: ATP + Xanthosine 5'-phosphate + L-Glutamine + H2O <=> AMP + Diphosphate + GMP + L-Glutamate (R01231, EC 6.3.5.2). Catalysed by GMP synthase (glutamine-hydrolysing): IM45_1427.
3) GMP <=> GDP. ATP + GMP <=> ADP + GDP (R00332, EC 2.7.4.8). Catalysed by guanylate kinase: IM45_260.
4) GDP <=> GTP. ATP + GDP <=> ADP + GTP (R00330, EC 2.7.4.6). Catalysed by nucleoside-diphosphate kinase: IM45_013.

Adenine ribonucleotide biosynthesis, IMP => ADP,ATP (module M00049, complete in this genome):
1) IMP => N6-(1,2-Dicarboxyethyl)-AMP. GTP + IMP + L-Aspartate <=> GDP + Orthophosphate + N6-(1,2-Dicarboxyethyl)-AMP (R01135, EC 6.3.4.4). Catalysed by adenylosuccinate synthase: IM45_1271.
2) N6-(1,2-Dicarboxyethyl)-AMP => AMP. N6-(1,2-Dicarboxyethyl)-AMP <=> Fumarate + AMP (R01083, EC 4.3.2.2). Catalysed by adenylosuccinate lyase: IM45_946.
3) AMP <=> ADP. ATP + AMP <=> 2 ADP (R00127, EC 2.7.4.3). Catalysed by adenylate kinase: IM45_278.
4) ADP <=> ATP. ATP + NDP <=> ADP + Nucleoside triphosphate (R00331, EC 2.7.4.6). Catalysed by nucleoside-diphosphate kinase: IM45_013.

Deoxyribonucleotide biosynthesis, ADP/GDP/CDP/UDP => dATP/dGTP/dCTP/dUTP (module M00053, complete in this genome):
1) ADP => dADP. dADP + Thioredoxin disulfide + H2O <=> Thioredoxin + ADP (R02017, EC 1.17.4.1). Catalysed by ribonucleoside-diphosphate reductase alpha chain: IM45_867; ribonucleoside-diphosphate reductase beta chain: IM45_865.
2) dADP <=> dATP. ATP + dADP <=> ADP + dATP (R01137, EC 2.7.4.6). Catalysed by nucleoside-diphosphate kinase: IM45_013.
3) New starting compound: GDP => dGDP. dGDP + Thioredoxin disulfide + H2O <=> GDP + Thioredoxin (R02019, EC 1.17.4.1). Catalysed by ribonucleoside-diphosphate reductase alpha chain: IM45_867; ribonucleoside-diphosphate reductase beta chain: IM45_865.
4) dGDP <=> dGTP. ATP + dGDP <=> ADP + dGTP (R01857, EC 2.7.4.6). Catalysed by nucleoside-diphosphate kinase: IM45_013.
5) New starting compound: CDP => dCDP. dCDP + Thioredoxin disulfide + H2O <=> Thioredoxin + CDP (R02024, EC 1.17.4.1). Catalysed by ribonucleoside-diphosphate reductase alpha chain: IM45_867; ribonucleoside-diphosphate reductase beta chain: IM45_865.
6) dCDP => dCTP. ATP + dCDP <=> ADP + dCTP (R02326, EC 2.7.4.6). Catalysed by nucleoside-diphosphate kinase: IM45_013.
7) New starting compound: UDP => dUDP. dUDP + Thioredoxin disulfide + H2O <=> Thioredoxin + UDP (R02018, EC 1.17.4.1). Catalysed by ribonucleoside-diphosphate reductase alpha chain: IM45_867; ribonucleoside-diphosphate reductase beta chain: IM45_865.
8) dUDP => dUTP. ATP + dUDP <=> ADP + dUTP (R02331, EC 2.7.4.6). Catalysed by nucleoside-diphosphate kinase: IM45_013.

Further reactions:
D-Ribose 5-phosphate => 5-Phospho-alpha-D-ribose 1-diphosphate. ATP + D-Ribose 5-phosphate <=> AMP + 5-Phospho-alpha-D-ribose 1-diphosphate (R01049, EC 2.7.6.1). Catalysed by ribose-phosphate pyrophosphokinase: IM45_672.
dAMP <=> dADP. ATP + dAMP <=> ADP + dADP (R01547, EC 2.7.4.3). Catalysed by adenylate kinase: IM45_278.
P1,P4-Bis(5'-adenosyl)tetraphosphate => ADP. P1,P4-Bis(5'-adenosyl)tetraphosphate + H2O <=> 2 ADP (R00125, EC 3.6.1.41). Catalysed by bis(5'-nucleosyl)-tetraphosphatase (symmetrical): IM45_1237.
ATP => 3',5'-Cyclic AMP. ATP <=> 3',5'-Cyclic AMP + Diphosphate (R00089, EC 4.6.1.1). Catalysed by adenylate cyclase, class 1: IM45_293.
3',5'-Cyclic AMP => AMP. 3',5'-Cyclic AMP + H2O <=> AMP (R00191, EC 3.1.4.53). Catalysed by 3',5'-cyclic-AMP phosphodiesterase: IM45_1365.
dGMP <=> dGDP. ATP + dGMP <=> ADP + dGDP (R02090, EC 2.7.4.8). Catalysed by guanylate kinase: IM45_260.
N6-Succino-2-amino-2'-deoxyadenylate => dZMP. N6-Succino-2-amino-2'-deoxyadenylate <=> dZMP + Fumarate (R12851, EC 4.3.2.2). Catalysed by adenylosuccinate lyase: IM45_946.
dZMP => dZDP. dZMP + ATP <=> dZDP + ADP (R12852, EC 2.7.4.8). Catalysed by guanylate kinase: IM45_260.
dZDP => dZTP. dZDP + ATP <=> dZTP + ADP (R12853, EC 2.7.4.6). Catalysed by nucleoside-diphosphate kinase: IM45_013.
GTP => Guanosine 3'-diphosphate 5'-triphosphate. ATP + GTP <=> AMP + Guanosine 3'-diphosphate 5'-triphosphate (R00429, EC 2.7.6.5). Catalysed by GTP pyrophosphokinase: IM45_515; GTP diphosphokinase / guanosine-3',5'-bis(diphosphate) 3'-diphosphatase: IM45_264.
Guanosine 3',5'-bis(diphosphate) <=> GDP. Guanosine 3',5'-bis(diphosphate) + H2O <=> GDP + Diphosphate (R00336, EC 3.1.7.2). Catalysed by GTP diphosphokinase / guanosine-3',5'-bis(diphosphate) 3'-diphosphatase: IM45_264.
GTP => 3',5'-Cyclic GMP. GTP <=> 3',5'-Cyclic GMP + Diphosphate (R00434, EC 4.6.1.1). Catalysed by adenylate cyclase, class 1: IM45_293.
IDP <=> ITP. ATP + IDP <=> ADP + ITP (R00722, EC 2.7.4.6). Catalysed by nucleoside-diphosphate kinase: IM45_013.
ADP-ribose => D-Ribose 5-phosphate. ADP-ribose + H2O <=> AMP + D-Ribose 5-phosphate (R01054, EC 3.6.1.-). Catalysed by ADP compounds hydrolase: IM45_031.
alpha-D-Ribose 1-phosphate <=> D-Ribose 5-phosphate (R01057, EC 5.4.2.2). Catalysed by phosphoglucomutase: IM45_220.
dIDP <=> dITP. ATP + dIDP <=> ADP + dITP (R03530, EC 2.7.4.6). Catalysed by nucleoside-diphosphate kinase: IM45_013.
Sulfate => Adenylyl sulfate. ATP + Sulfate <=> Diphosphate + Adenylyl sulfate (R00529, EC 2.7.7.4). Catalysed by sulfate adenylyltransferase subunit 1: IM45_494; sulfate adenylyltransferase subunit 2: IM45_498.
Adenylyl sulfate => 3'-Phosphoadenylyl sulfate. ATP + Adenylyl sulfate <=> ADP + 3'-Phosphoadenylyl sulfate (R00509, EC 2.7.1.25). Catalysed by adenylylsulfate kinase: IM45_493.

Modules complete in this genome:
De novo purine biosynthesis, PRPP + glutamine => IMP (M00048)
Adenine ribonucleotide biosynthesis, IMP => ADP,ATP (M00049)
Guanine ribonucleotide biosynthesis, IMP => GDP,GTP (M00050)
Deoxyribonucleotide biosynthesis, ADP/GDP/CDP/UDP => dATP/dGTP/dCTP/dUTP (M00053)
PRPP biosynthesis, ribose-5P => PRPP (M00005)
